Glycolysis in Yarrowia lipolytica
Subsystem of v4.1.2 (Halion1/dFBA-Y.lipo), a genome-scale metabolic model of Yarrowia lipolytica. It holds 68 reactions and 49 genes.

- 3-methyl-2-oxobutanoate + H+ => CO2 + isobutyraldehyde in the cytoplasm. 3-methyl-2-oxobutanoate decarboxylase (EC 4.1.1.-, 4.1.1.1, 4.1.1.43, 4.1.1.74), encoded by YALI0D06930g or YALI0D10131g. PMID 12902239.
- H+ + isobutyraldehyde + NADH => isobutanol + NAD in the cytoplasm. aldehyde dehydrogenase (isobutyl alcohol, NAD) (EC 1.1.1.-, 1.1.1.1, 1.1.1.284), encoded by YALI0A15147g or YALI0A16379g or YALI0D25630g or YALI0E07766g or YALI0E17787g or YALI0F09603g. PMID 12702265. Reaction included due to orthology with S. cerevisiae gene, added by getModelFromHomology
- (S)-3-methyl-2-oxopentanoate + H+ => 2-methylbutanal + CO2 in the cytoplasm. 3-methyl-2-oxopentanoate decarboxylase (EC 4.1.1.-, 4.1.1.1, 4.1.1.43, 4.1.1.74), encoded by YALI0D06930g or YALI0D10131g. PMID 12902239.
- 2-methylbutanal + H+ + NADH => 2-methylbutanol + NAD in the cytoplasm. aldehyde dehydrogenase (2-methylbutanol, NAD) (EC 1.1.1.-, 1.1.1.1, 1.1.1.284), encoded by YALI0A15147g or YALI0A16379g or YALI0D25630g or YALI0E07766g or YALI0E17787g or YALI0F09603g. PMID 12702265. Reaction included due to orthology with S. cerevisiae gene, added by getModelFromHomology
- 2-methylbutanal + H+ + NADPH => 2-methylbutanol + NADP(+) in the cytoplasm. aldehyde dehydrogenase (2-methylbutanol, NADP) (EC 1.1.1.-, 1.1.1.2), encoded by YALI0A15906g or YALI0B07117g or YALI0B21780g or YALI0C09119g or YALI0C13508g or YALI0D04092g or YALI0E18348g or YALI0F06974g or YALI0F18590g. PMID 12210903, 12423374. Reaction included due to bidirectional BLAST with S. cerevisiae gene, added by getModelFromHomology
- acetaldehyde + H2O + NADP(+) => acetate + 2 H+ + NADPH in the cytoplasm. aldehyde dehydrogenase (acetaldehyde, NADP) (EC 1.2.1.4), encoded by YALI0C03025g or YALI0D07942g or YALI0E00264g or YALI0F04444g. PMID 15256563. Reaction included due to orthology with S. cerevisiae gene, added by getModelFromHomology
- acetate + ATP + CoA => acetyl-CoA + AMP + diphosphate in the cytoplasm. acetyl-CoA synthetase (EC 6.2.1.1), encoded by YALI0F05962g. PMID 8910545. Reaction included due to bidirectional BLAST with S. cerevisiae gene, added by getModelFromHomology
- H2O + indol-3-ylacetaldehyde + NADP(+) => 2 H+ + indole-3-acetate + NADPH in the cytoplasm. aldehyde dehydrogenase (indole-3-acetaldehyde, NADP) (EC 1.2.1.4), encoded by YALI0C03025g or YALI0D07942g or YALI0E00264g or YALI0F04444g. Reaction included due to orthology with S. cerevisiae gene, added by getModelFromHomology
- 4-methyl-2-oxopentanoate + H+ => 3-methylbutanal + CO2 in the cytoplasm. 4-methyl-2-oxopentanoate decarboxylase (EC 4.1.1.-), encoded by YALI0D10131g. PMID 12902239. Reaction included due to bidirectional BLAST with S. cerevisiae gene, added by getModelFromHomology
- 3-methylbutanal + H+ + NADH => isoamylol + NAD in the cytoplasm. aldehyde dehydrogenase (isoamyl alcohol, NAD) (EC 1.1.1.-, 1.1.1.1, 1.1.1.284), encoded by YALI0A15147g or YALI0A16379g or YALI0D25630g or YALI0E07766g or YALI0E17787g or YALI0F09603g. PMID 12702265. Reaction included due to orthology with S. cerevisiae gene, added by getModelFromHomology
- ATP + CoA + acetate => acetyl-CoA + AMP + diphosphate in the nucleus. acetyl-CoA synthetase nuclear (EC 6.2.1.1), encoded by YALI0F05962g. PMID 16857587. Reaction included due to bidirectional BLAST with S. cerevisiae gene, added by getModelFromHomology
- acetaldehyde + H+ + NADH => ethanol + NAD in the mitochondrion. mitochondrial alcohol dehydrogenase (EC 1.1.1.1), encoded by YALI0A15147g or YALI0A16379g or YALI0D25630g or YALI0E07766g or YALI0E17787g. PMID 12499363. Reaction included due to orthology with S. cerevisiae gene, added by getModelFromHomology
- 2-methylbutanal + H+ + NADH => 2-methylbutanol + NAD in the mitochondrion. aldehyde dehydrogenase (2-methylbutanol, NAD) (EC 1.1.1.1), encoded by YALI0A15147g or YALI0A16379g or YALI0D25630g or YALI0E07766g or YALI0E17787g. PMID 12499363. Reaction included due to orthology with S. cerevisiae gene, added by getModelFromHomology
- H+ + NADH + phenylacetaldehyde => 2-phenylethanol + NAD in the cytoplasm. aldehyde dehydrogenase (2-phenylethanol, NAD) (EC 1.1.1.-, 1.1.1.1, 1.1.1.284), encoded by YALI0A15147g or YALI0A16379g or YALI0D25630g or YALI0E07766g or YALI0E17787g or YALI0F09603g. PMID 12702265. Reaction included due to orthology with S. cerevisiae gene, added by getModelFromHomology
- H+ + NADH + phenylacetaldehyde => 2-phenylethanol + NAD in the mitochondrion. aldehyde dehydrogenase (2-phenylethanol, NAD) (EC 1.1.1.1), encoded by YALI0A15147g or YALI0A16379g or YALI0D25630g or YALI0E07766g or YALI0E17787g. PMID 12499363. Reaction included due to orthology with S. cerevisiae gene, added by getModelFromHomology
- H2O + NAD + 3-aminopropanal => beta-alanine + 2 H+ + NADH in the cytoplasm. aldehyde dehydrogenase (3-aminopropanal, NAD) (EC 1.2.1.3), encoded by YALI0C03025g or YALI0D07942g or YALI0E00264g or YALI0F04444g. PMID 12586697. Reaction included due to bidirectional BLAST with S. cerevisiae gene, added by getModelFromHomology
- acetaldehyde + H2O + NAD => acetate + 2 H+ + NADH in the mitochondrion. aldehyde dehydrogenase (acetylaldehyde, NAD) (EC 1.2.1.5), encoded by YALI0C03025g or YALI0D07942g or YALI0E00264g or YALI0F04444g. PMID 15256563. Reaction included due to orthology with S. cerevisiae gene, added by getModelFromHomology
- acetate + ATP + CoA => acetyl-CoA + AMP + diphosphate in the mitochondrion. acetyl-CoA synthetase (EC 6.2.1.1), encoded by YALI0F05962g. Reaction included due to bidirectional BLAST with S. cerevisiae gene, added by getModelFromHomology
- acetaldehyde + H2O + NADP(+) => acetate + 2 H+ + NADPH in the mitochondrion. aldehyde dehydrogenase (acetylaldehyde, NADP) (EC 1.2.1.5), encoded by YALI0C03025g or YALI0D07942g or YALI0E00264g or YALI0F04444g. PMID 15256563. Reaction included due to orthology with S. cerevisiae gene, added by getModelFromHomology
- H2O + indol-3-ylacetaldehyde + NAD => 2 H+ + indole-3-acetate + NADH in the mitochondrion. aldehyde dehydrogenase (indole-3-acetaldehyde, NAD) (EC 1.2.1.5), encoded by YALI0C03025g or YALI0D07942g or YALI0E00264g or YALI0F04444g. Reaction included due to orthology with S. cerevisiae gene, added by getModelFromHomology
- H2O + indol-3-ylacetaldehyde + NADP(+) => 2 H+ + indole-3-acetate + NADPH in the mitochondrion. aldehyde dehydrogenase (indole-3-acetaldehyde, NADP) (EC 1.2.1.5), encoded by YALI0C03025g or YALI0D07942g or YALI0E00264g or YALI0F04444g. PMID 9675847. Reaction included due to orthology with S. cerevisiae gene, added by getModelFromHomology
- 3-methylbutanal + H+ + NADH => isoamylol + NAD in the mitochondrion. aldehyde dehydrogenase (isoamyl alcohol, NAD) (EC 1.1.1.1), encoded by YALI0A15147g or YALI0A16379g or YALI0D25630g or YALI0E07766g or YALI0E17787g. PMID 12499363. Reaction included due to orthology with S. cerevisiae gene, added by getModelFromHomology
- H+ + isobutyraldehyde + NADH => isobutanol + NAD in the mitochondrion. aldehyde dehydrogenase (isobutyl alcohol, NAD) (EC 1.1.1.1), encoded by YALI0A15147g or YALI0A16379g or YALI0D25630g or YALI0E07766g or YALI0E17787g. PMID 12499363. Reaction included due to orthology with S. cerevisiae gene, added by getModelFromHomology
- H2O + NAD + phenylacetaldehyde => 2 H+ + NADH + phenylacetic acid in the cytoplasm. aldehyde dehydrogenase (phenylacetaldehyde, NAD) (EC 1.2.1.3), encoded by YALI0C03025g or YALI0D07942g or YALI0E00264g or YALI0F04444g. PMID 8801420. Reaction included due to bidirectional BLAST with S. cerevisiae gene, added by getModelFromHomology
- H+ + indol-3-ylacetaldehyde + NADH => NAD + tryptophol in the mitochondrion. aldehyde dehydrogenase (tryptophol, NAD) (EC 1.1.1.1), encoded by YALI0A15147g or YALI0A16379g or YALI0D25630g or YALI0E07766g or YALI0E17787g. PMID 12499363. Reaction included due to orthology with S. cerevisiae gene, added by getModelFromHomology
- 4-aminobutanal + H2O + NAD => gamma-aminobutyrate + 2 H+ + NADH in the mitochondrion. Aminobutyraldehyde dehydrogenase (EC 1.2.1.5), encoded by YALI0C03025g or YALI0D07942g or YALI0E00264g or YALI0F04444g.
- D-fructose 1-phosphate <=> D-glyceraldehyde + dihydroxyacetone phosphate in the cytoplasm. D-fructose 1-phosphate D-glyceraldehyde-3-phosphate-lyase (EC 4.1.2.13), encoded by YALI0E26004g. Reaction included due to orthology and bidirectional BLAST with S. cerevisiae gene, added by getModelFromHomology
- D-fructose 1,6-bisphosphate <=> dihydroxyacetone phosphate + glyceraldehyde 3-phosphate in the cytoplasm. fructose-bisphosphate aldolase (EC 4.1.2.13), encoded by YALI0E26004g. PMID 8435847. Reaction included due to orthology and bidirectional BLAST with S. cerevisiae gene, added by getModelFromHomology
- sedoheptulose 1,7-bisphosphate <=> D-erythrose 4-phosphate + dihydroxyacetone phosphate in the cytoplasm. sedoheptulose 1,7-bisphosphate D-glyceraldehyde-3-phosphate-lyase (EC 4.1.2.13), encoded by YALI0E26004g. Reaction included due to orthology and bidirectional BLAST with S. cerevisiae gene, added by getModelFromHomology
- dihydroxyacetone phosphate <=> glyceraldehyde 3-phosphate in the cytoplasm. triose-phosphate isomerase (EC 5.3.1.1), encoded by YALI0F05214g. PMID 6759603. Reaction included due to orthology and bidirectional BLAST with S. cerevisiae gene, added by getModelFromHomology
- glyceraldehyde 3-phosphate + NAD + phosphate <=> 1,3-bisphospho-D-glycerate + H+ + NADH in the cytoplasm. glyceraldehyde-3-phosphate dehydrogenase (EC 1.2.1.12), encoded by YALI0C06369g. PMID 3905788. Reaction included due to orthology and bidirectional BLAST with S. cerevisiae gene, added by getModelFromHomology
- 1,3-bisphospho-D-glycerate <=> 2,3-bisphospho-D-glyceric acid + H+ in the cytoplasm. diphosphoglyceromutase (EC 5.4.2.11), encoded by YALI0B02728g. PMID 6313356. Reaction included due to orthology and bidirectional BLAST with S. cerevisiae gene, added by getModelFromHomology
- 1,3-bisphospho-D-glycerate + ADP <=> 3-phosphoglycerate + ATP in the cytoplasm. phosphoglycerate kinase (EC 2.7.2.3), encoded by YALI0D12400g. PMID 6347186. Reaction included due to bidirectional BLAST with S. cerevisiae gene, added by getModelFromHomology
- 3-phosphoglycerate <=> 2-phospho-D-glyceric acid in the cytoplasm. phosphoglycerate mutase (EC 5.4.2.11), encoded by YALI0B02728g. PMID 3033435. Reaction included due to orthology and bidirectional BLAST with S. cerevisiae gene, added by getModelFromHomology
- 2-phospho-D-glyceric acid <=> H2O + phosphoenolpyruvate in the cytoplasm. enolase (EC 4.2.1.11), encoded by YALI0F16819g. PMID 7520111. Reaction included due to orthology and bidirectional BLAST with S. cerevisiae gene, added by getModelFromHomology
- ADP + H+ + phosphoenolpyruvate => ATP + pyruvate in the cytoplasm. pyruvate kinase (EC 2.7.1.40), encoded by YALI0F09185g. PMID 6185493. Reaction included due to orthology and bidirectional BLAST with S. cerevisiae gene, added by getModelFromHomology
- H+ + pyruvate => acetaldehyde + CO2 in the cytoplasm. pyruvate decarboxylase (EC 4.1.1.-, 4.1.1.1, 4.1.1.43, 4.1.1.74), encoded by YALI0D06930g or YALI0D10131g.
- 2 acetaldehyde => (R)-acetoin in the cytoplasm. acetaldehyde condensation (EC 4.1.1.-, 4.1.1.1, 4.1.1.43, 4.1.1.74), encoded by YALI0D06930g or YALI0D10131g. PMID 12902239.
- acetaldehyde + H+ + pyruvate => (R)-acetoin + CO2 in the cytoplasm. pyruvate decarboxylase (acetoin-forming) (EC 4.1.1.-, 4.1.1.1, 4.1.1.43, 4.1.1.74), encoded by YALI0D06930g or YALI0D10131g. PMID 12902239.
- acetaldehyde + H+ + NADH => ethanol + NAD in the cytoplasm. alcohol dehydrogenase, (acetaldehyde to ethanol) (EC 1.1.1.1), encoded by YALI0A15147g or YALI0A16379g or YALI0D25630g or YALI0E07766g or YALI0E17787g. PMID 12499363.
- ethanol + NAD => acetaldehyde + H+ + NADH in the cytoplasm. alcohol dehydrogenase (ethanol to acetaldehyde) (EC 1.1.1.1), encoded by YALI0A15147g or YALI0A16379g or YALI0D25630g or YALI0E07766g or YALI0E17787g. PMID 12702265. Reaction included due to orthology with S. cerevisiae gene, added by getModelFromHomology
- acetaldehyde + H2O + NAD => acetate + H+ + NADH in the cytoplasm. acetaldehyde dehydrogenase (EC 1.2.1.3), encoded by YALI0C03025g or YALI0D07942g or YALI0E00264g or YALI0F04444g. Reaction included due to bidirectional BLAST with S. cerevisiae gene, added by getModelFromHomology
- formaldehyde + glutathione + NAD => H+ + NADH + S-formylglutathione in the cytoplasm. formaldehyde dehydrogenase (EC 1.1.1.-, 1.1.1.1, 1.1.1.284), encoded by YALI0F09603g. Reaction included due to orthology and bidirectional BLAST with S. cerevisiae gene, added by getModelFromHomology
- L-glycine + NAD + THF => 5,10-methylenetetrahydrofolate + ammonium + CO2 + NADH in the mitochondrion. glycine cleavage system (EC 1.4.4.2, 1.8.1.4, 2.1.2.10), encoded by YALI0E00242g and YALI0F02849g and YALI0D20768g and YALI0A09856g. Reaction included due to orthology and bidirectional BLAST with S. cerevisiae gene, added by getModelFromHomology, manual curated grRules
- ATP + D-fructose => ADP + D-fructose 6-phosphate + H+ in the cytoplasm. hexokinase (D-fructose:ATP) (EC 2.7.1.1), encoded by YALI0B22308g. Reaction included due to bidirectional BLAST with S. cerevisiae gene, added by getModelFromHomology
- D-glucose 6-phosphate <=> D-fructose 6-phosphate in the cytoplasm. glucose-6-phosphate isomerase (EC 5.3.1.9), encoded by YALI0F07711g. PMID 8435847. Reaction included due to orthology and bidirectional BLAST with S. cerevisiae gene, added by getModelFromHomology
- ATP + D-fructose 6-phosphate => ADP + D-fructose 1,6-bisphosphate + H+ in the cytoplasm. phosphofructokinase (EC 2.7.1.11), encoded by YALI0D16357g and YALI0D16357g. PMID 3007939. Reaction included due to bidirectional BLAST with S. cerevisiae gene, added by getModelFromHomology
- D-fructose 1,6-bisphosphate + H2O => D-fructose 6-phosphate + phosphate in the cytoplasm. fructose-bisphosphatase (EC 3.1.3.11), encoded by YALI0A15972g. Reaction included due to orthology and bidirectional BLAST with S. cerevisiae gene, added by getModelFromHomology
- ATP + D-glucose => ADP + D-glucose 6-phosphate + H+ in the cytoplasm. hexokinase (D-glucose:ATP) (EC 2.7.1.1, 2.7.1.2), encoded by YALI0B22308g or YALI0E15488g. PMID 6394965. Reaction included due to bidirectional BLAST with S. cerevisiae gene, added by getModelFromHomology
- D-glucose 6-phosphate <=> D-glucose 1-phosphate in the cytoplasm. phosphoglucomutase (EC 5.4.2.2), encoded by YALI0E02090g. PMID 18042468, 8119301. Reaction included due to orthology and bidirectional BLAST with S. cerevisiae gene, added by getModelFromHomology
- ATP + D-mannose => ADP + D-mannose 6-phosphate + H+ in the cytoplasm. hexokinase (D-mannose:ATP) (EC 2.7.1.1), encoded by YALI0B22308g. Reaction included due to bidirectional BLAST with S. cerevisiae gene, added by getModelFromHomology
- H+ + indole-3-pyruvate => CO2 + indol-3-ylacetaldehyde in the cytoplasm. indole-3-pyruvate decarboxylase (EC 4.1.1.-, 4.1.1.1, 4.1.1.43, 4.1.1.74), encoded by YALI0D06930g or YALI0D10131g. PMID 12902239.
- H+ + indol-3-ylacetaldehyde + NADH => NAD + tryptophol in the cytoplasm. aldehyde dehydrogenase (tryptophol, NAD) (EC 1.1.1.-, 1.1.1.1, 1.1.1.284), encoded by YALI0A15147g or YALI0A16379g or YALI0D25630g or YALI0E07766g or YALI0E17787g or YALI0F09603g. PMID 12702265. Reaction included due to orthology with S. cerevisiae gene, added by getModelFromHomology
- ATP + oxaloacetate => ADP + CO2 + phosphoenolpyruvate in the cytoplasm. phosphoenolpyruvate carboxykinase (EC 4.1.1.49), encoded by YALI0C16995g. Reaction included due to orthology and bidirectional BLAST with S. cerevisiae gene, added by getModelFromHomology
- alpha-D-ribose 1-phosphate <=> ribose-5-phosphate in the cytoplasm. phosphopentomutase (EC 5.4.2.2, 5.4.2.7), encoded by YALI0E02090g or YALI0E02244g. Reaction included due to orthology and bidirectional BLAST with S. cerevisiae gene, added by getModelFromHomology
- CoA + NAD + pyruvate => acetyl-CoA + CO2 + NADH in the mitochondrion. pyruvate dehydrogenase (EC 1.2.4.1, 1.8.1.4, 2.3.1.12), encoded by YALI0E27005g and YALI0F20702g and YALI0D20768g and YALI0B09845g and YALI0D23683g. PMID 8433986. Reaction included due to orthology and bidirectional BLAST with S. cerevisiae gene, added by getModelFromHomology, manual curated grRules
- 5,10-methenyl-THF + H2O => 5-formyltetrahydrofolic acid + H+ in the mitochondrion. tetrahydrofolate aminomethyltransferase (EC 1.4.4.2, 1.8.1.4, 2.1.2.10), encoded by YALI0E00242g and YALI0F02849g and YALI0D20768g and YALI0A09856g. Reaction included due to orthology and bidirectional BLAST with S. cerevisiae gene, added by getModelFromHomology, manual curated grRules
- UDP-D-glucose <=> UDP-D-galactose in the cytoplasm. UDPglucose 4-epimerase (EC 5.1.3.2, 5.1.3.3), encoded by YALI0E26829g. Reaction included due to orthology and bidirectional BLAST with S. cerevisiae gene, added by getModelFromHomology
- H+ + L-glycine + lipoamide => CO2 + S(8)-aminomethyldihydrolipoamide in the mitochondrion. glycine-cleavage complex (lipoamide) (EC 1.4.4.2, 1.8.1.4, 2.1.2.10), encoded by YALI0E00242g and YALI0F02849g and YALI0D20768g and YALI0A09856g. Reaction included due to orthology and bidirectional BLAST with S. cerevisiae gene, added by getModelFromHomology, manual curated grRules
- S(8)-aminomethyldihydrolipoamide + THF => 5,10-methylenetetrahydrofolate + ammonium + dihydrolipoamide in the mitochondrion. glycine-cleavage system (lipoamide) (EC 1.4.4.2, 1.8.1.4, 2.1.2.10), encoded by YALI0E00242g and YALI0F02849g and YALI0D20768g and YALI0A09856g. Reaction included due to orthology and bidirectional BLAST with S. cerevisiae gene, added by getModelFromHomology, manual curated grRules
- dihydrolipoamide + NAD => H+ + lipoamide + NADH in the mitochondrion. glycine-cleavage complex (lipoamide) (EC 1.2.4.2, 1.4.4.2, 1.8.1.4, 2.1.2.10, 2.3.1.61), encoded by YALI0E00242g and YALI0F02849g and YALI0D20768g and YALI0A09856g. Reaction included due to orthology and bidirectional BLAST with S. cerevisiae gene, added by getModelFromHomology, manual curated grRules
- 2-oxoglutarate + H+ + lipoamide => CO2 + S(8)-succinyldihydrolipoamide in the mitochondrion. oxoglutarate dehydrogenase (lipoamide) (EC 1.2.4.2, 1.8.1.4, 2.3.1.61), encoded by YALI0E16929g and YALI0D20768g and YALI0E33517g. PMID 10224250. Reaction included due to bidirectional BLAST with S. cerevisiae gene, added by getModelFromHomology
- CoA + S(8)-succinyldihydrolipoamide => dihydrolipoamide + succinyl-CoA in the mitochondrion. oxoglutarate dehydrogenase (dihydrolipoamide S-succinyltransferase) (EC 1.2.4.2, 1.8.1.4, 2.3.1.61), encoded by YALI0E16929g and YALI0D20768g and YALI0E33517g. PMID 2178788. Reaction included due to bidirectional BLAST with S. cerevisiae gene, added by getModelFromHomology
- H+ + L-glycine + lipoylprotein => CO2 + S(8)-aminomethyldihydrolipoylprotein in the mitochondrion. glycine-cleavage complex (lipoylprotein) (EC 1.4.4.2, 1.8.1.4, 2.1.2.10), encoded by YALI0E00242g and YALI0F02849g and YALI0D20768g and YALI0A09856g. Reaction included due to orthology and bidirectional BLAST with S. cerevisiae gene, added by getModelFromHomology, manual curated grRules
- S(8)-aminomethyldihydrolipoylprotein + THF => 5,10-methylenetetrahydrofolate + ammonium + dihydrolipoylprotein in the mitochondrion. glycine-cleavage complex (lipoylprotein) (EC 1.4.4.2, 1.8.1.4, 2.1.2.10), encoded by YALI0E00242g and YALI0F02849g and YALI0D20768g and YALI0A09856g. Reaction included due to orthology and bidirectional BLAST with S. cerevisiae gene, added by getModelFromHomology, manual curated grRules
- dihydrolipoylprotein + NAD => H+ + lipoylprotein + NADH in the mitochondrion. glycine-cleavage complex (lipoylprotein) (EC 1.4.4.2, 1.8.1.4, 2.1.2.10), encoded by YALI0E00242g and YALI0F02849g and YALI0D20768g and YALI0A09856g. Reaction included due to orthology and bidirectional BLAST with S. cerevisiae gene, added by getModelFromHomology, manual curated grRules
- ATP + sedoheptulose 7-phosphate => ADP + H+ + sedoheptulose 1,7-bisphosphate in the cytoplasm. phosphofructokinase (s7p) (EC 2.7.1.11), encoded by YALI0D16357g and YALI0D16357g. Reaction included due to bidirectional BLAST with S. cerevisiae gene, added by getModelFromHomology
- sedoheptulose 1,7-bisphosphate => phosphate + sedoheptulose 7-phosphate in the cytoplasm. sedoheptulose bisphosphatase (EC 3.1.3.37), encoded by YALI0D09229g. PMID 21663798, 22672422. Reaction included due to orthology and bidirectional BLAST with S. cerevisiae gene, added by getModelFromHomology

Genes: YALI0D06930g, YALI0D10131g, YALI0F05962g, YALI0A15147g, YALI0A16379g, YALI0D25630g, YALI0E07766g, YALI0E17787g, YALI0F09603g, YALI0A15906g, YALI0B07117g, YALI0B21780g, YALI0C09119g, YALI0C13508g, YALI0D04092g, YALI0E18348g, YALI0F06974g, YALI0F18590g, YALI0C03025g, YALI0D07942g, YALI0E00264g, YALI0F04444g, YALI0E26004g, YALI0B02728g, YALI0F16819g, YALI0A15972g, YALI0F07711g, YALI0C06369g, YALI0E00242g, YALI0F02849g, YALI0D20768g, YALI0A09856g, YALI0B22308g, YALI0E15488g, YALI0E16929g, YALI0E33517g, YALI0C16995g, YALI0D16357g, YALI0E02090g, YALI0D12400g, YALI0E02244g, YALI0E27005g, YALI0F20702g, YALI0B09845g, YALI0D23683g, YALI0F09185g, YALI0F05214g, YALI0E26829g, YALI0D09229g